Carbohydrates and related molecules in Hydrotalea flava
Subsystem of EMBL GEMs Hydrotalea flava, a genome-scale metabolic model of Hydrotalea flava. It holds 3 reactions and 1 gene.
The model file names no subsystems; reactions are grouped by the subsystem or pathway that their identifiers have in BiGG, VMH, KEGG or MetaCyc, so a group may be only a fragment of its pathway.

1. Gluconokinase (GNKr), EC 2.7.1.12
   ATP + D Gluconate => 6-Phospho-D-gluconate + ADP + H+  (cytosol)

2. Methyl cis aconitase (MCA)
   2-Methylcitrate <=> Methylisocitrate  (cytosol)

3. Maltodextrin glucosidase  dextrin (MLTG6)
   2 H2O + Dextrin => 2 D-Glucose  (cytosol)
   Genes: WP_081299021.1